Methionine Metabolism in Saccharomyces cerevisiae S288C
Subsystem of model (rangel10/tesis-repo), a genome-scale metabolic model of Saccharomyces cerevisiae S288C. It holds 20 reactions and 16 genes.

reaction | equation | compartment | EC | gene rule | PMID
CYSTLp: Cystathione b lyase  peroxisomal | L-Cystathionine + H2O -> L-Homocysteine + Ammonium + Pyruvate | peroxisome | 4.4.1.8 | STR3 | -
HSERTA: Homoserine O trans acetylase | Acetyl-CoA + L-Homoserine <-> O Acetyl L homoserine + CoA | cytosol | 2.3.1.31 | MET2 | -
AHSERL: O acetylhomoserine  thiol  lyase | O Acetyl L homoserine + Methanethiol -> Acetate + H+ + L-Methionine | cytosol | 2.5.1.49 | MET17 | -
METAT: Methionine adenosyltransferase | ATP + H2O + L-Methionine -> S-Adenosyl-L-methionine + Diphosphate + Phosphate | cytosol | 2.5.1.6 | SAM2 or SAM1 | -
ADMDC: Adenosylmethionine decarboxylase | S-Adenosyl-L-methionine + H+ -> S-Adenosylmethioninamine + CO2 | cytosol | 4.1.1.50 | SPE2 | -
DIPS: Diphthine synthase | 2 3 Carboxy 3 aminopropyl L histidine + S-Adenosyl-L-methionine -> S-Adenosyl-L-homocysteine + 2 3 Carboxy 3 methylammonio propyl L histidine + H+ | cytosol | 2.1.1.98 | DPH5 | -
AHCi: Adenosylhomocysteinase | S-Adenosyl-L-homocysteine + H2O -> Adenosine + L-Homocysteine | cytosol | 3.3.1.1 | SAH1 | -
METS: Methionine synthase | 5-Methyltetrahydrofolate + L-Homocysteine -> H+ + L-Methionine + 5,6,7,8-Tetrahydrofolate | cytosol | 2.1.1.13 | MET6 | -
MHPGLUT: 5 methyltetrahydropteroyltriglutamate homocysteine S methyltransferase | L-Homocysteine + 5 Methyltetrahydropteroyltri L glutamate -> L-Methionine + Tetrahydropteroyltri L glutamate | cytosol | 2.1.1.14 | MET6 | -
AHSERL2: O acetylhomoserine  thiol  lyase | O Acetyl L homoserine + Hydrogen sulfide -> Acetate + H+ + L-Homocysteine | cytosol | 2.5.1.49 | MET17 | -
METB1: Metb1 (rev) | O Acetyl L homoserine + L-Cysteine -> Acetate + L-Cystathionine + H+ | cytosol | 2.5.1.48 | STR2 | -
CYSTGL: Cystathionine g lyase | L-Cystathionine + H2O -> 2-Oxobutanoate + L-Cysteine + Ammonium | cytosol | 4.4.1.1 | CYS3 | -
SHSL4r: O succinylhomoserine lyase  elimination   reversible | H2O + O-Succinyl-L-homoserine <-> 2-Oxobutanoate + H+ + Ammonium + Succinate | cytosol | 2.5.1.48, 4.2.99.9, 4.3.1 | YML082W | -
SHSL1: O-succinylhomoserine lyase (L-cysteine) | L-Cysteine + O-Succinyl-L-homoserine -> L-Cystathionine + H+ + Succinate | cytosol | 2.5.1.48 | - | -
CYSTL: Cystathionine b-lyase | L-Cystathionine + H2O -> L-Homocysteine + Ammonium + Pyruvate | cytosol | 4.4.1.8 | IRC7 | -
MTAP: 5  methylthioadenosine phosphorylase | 5-Methylthioadenosine + Phosphate -> 5-Methylthio-5-deoxy-D-ribose 1-phosphate + Adenine | cytosol | 2.4.2.28 | MEU1 | -
MTRI: 5-methylthioribose-1-phosphate isomerase | 5-Methylthio-5-deoxy-D-ribose 1-phosphate <-> 5-Methylthio-5-deoxy-D-ribulose 1-phosphate | cytosol | 5.3.1.23 | - | -
MDRPD: 5-Methylthio-5-deoxy-D-ribulose 1-phosphate dehydratase | 5-Methylthio-5-deoxy-D-ribulose 1-phosphate -> 2,3-diketo-5-methylthio-1-phosphopentane + H2O | cytosol | 4.2.1.109 | - | -
DKMPPD2: 2 3 diketo 5 methylthio 1 phosphopentane degradation reaction | 2,3-diketo-5-methylthio-1-phosphopentane + 3 H2O -> 2-keto-4-methylthiobutyrate + Formate + 6 H+ + Phosphate | cytosol | - | ADI1 and UTR4 | -
UNK3: 2-keto-4-methylthiobutyrate transamination | 2-keto-4-methylthiobutyrate + L-Glutamate -> 2-Oxoglutarate + L-Methionine | cytosol | 2.6.1.5, 2.6.1.57 | - | -